Aliivibrio_salmonicida_A_A25_bc69_testmultiplegenomes (TheMEMOLab/SalmonMicrobialGenomeAtlas_SMGA): Heme synthesis
Organism: Aliivibrio salmonicida
8 reactions and 7 genes.

1. Ferrochelatase, Cytosol
   Fe2+ + Protoporphyrin → 2 H+ + Protoheme  (cytosol)
   Genes: Aliivibrio_salmonicida_A_A25_bc69__testmultiplegenomes.RAST.CDS.805

2. glutamate-1-semialdehyde aminotransferase, EC 5.4.3.8
   L-Glutamate 1-semialdehyde ⇌ 5-Amino-4-oxopentanoate  (cytosol)
   Genes: Aliivibrio_salmonicida_A_A25_bc69__testmultiplegenomes.RAST.CDS.2420

3. Porphobilinogen Synthase, EC 4.2.1.24
   2 5-Amino-4-oxopentanoate → 2 H2O + H+ + Porphobilinogen  (cytosol)
   Genes: Aliivibrio_salmonicida_A_A25_bc69__testmultiplegenomes.RAST.CDS.44

4. Hydroxymethylbilane Synthase, EC 2.5.1.61, 4.3.1.8
   H2O + 4 Porphobilinogen → Hydroxymethylbilane + 4 Ammonium  (cytosol)
   Genes: Aliivibrio_salmonicida_A_A25_bc69__testmultiplegenomes.RAST.CDS.57

5. Uroporphyrinogen-Iii Synthase, EC 4.2.1.75
   Hydroxymethylbilane → H2O + Uroporphyrinogen III  (cytosol)
   Genes: Aliivibrio_salmonicida_A_A25_bc69__testmultiplegenomes.RAST.CDS.56

6. Uroporphyrinogen Decarboxylase (Uroporphyrinogen Iii), EC 4.1.1.37
   4 H+ + Uroporphyrinogen III → 4 CO2 + Coproporphyrinogen III  (cytosol)
   Genes: Aliivibrio_salmonicida_A_A25_bc69__testmultiplegenomes.RAST.CDS.2677

7. Coproporphyrinogen Oxidase (O2 Required), EC 1.3.3.3
   Coproporphyrinogen III + 2 H+ + O2 → 2 CO2 + 2 H2O + Protoporphyrinogen IX  (cytosol)
   Genes: Aliivibrio_salmonicida_A_A25_bc69__testmultiplegenomes.RAST.CDS.3034

8. uroporphyrinogen decarboxylase (uroporphyrinogen I)
   UroporphyrinogenI + 4 H+ → 4 CO2 + Coproporphyrinogen I  (cytosol)
   Genes: Aliivibrio_salmonicida_A_A25_bc69__testmultiplegenomes.RAST.CDS.2677

Genes: Aliivibrio_salmonicida_A_A25_bc69__testmultiplegenomes.RAST.CDS.3034, Aliivibrio_salmonicida_A_A25_bc69__testmultiplegenomes.RAST.CDS.805, Aliivibrio_salmonicida_A_A25_bc69__testmultiplegenomes.RAST.CDS.2420, Aliivibrio_salmonicida_A_A25_bc69__testmultiplegenomes.RAST.CDS.57, Aliivibrio_salmonicida_A_A25_bc69__testmultiplegenomes.RAST.CDS.44, Aliivibrio_salmonicida_A_A25_bc69__testmultiplegenomes.RAST.CDS.56, Aliivibrio_salmonicida_A_A25_bc69__testmultiplegenomes.RAST.CDS.2677